One subsystem of Achromobacter xylosoxidans GCA_016027035.1 (cristalzucsd/Achromobacter_xylosoxidans), a genome-scale metabolic model of Achromobacter xylosoxidans: 43 reactions and 42 genes.
The model file names no subsystems; reactions are grouped by the subsystem or pathway that their identifiers have in BiGG, VMH, KEGG or MetaCyc, so a group may be only a fragment of its pathway.

1. Acyl-CoA dehydrogenase (octadecanoyl-CoA)
   Stearoyl-CoA (n-C18:0CoA) + Flavin adenine dinucleotide oxidized <=> Flavin adenine dinucleotide reduced + Trans-Octadec-2-enoyl-CoA  (cytoplasm)
   Genes: G_QPR97735__46__1

2. 3-hydroxyacyl-CoA dehydratase (3-hydroxyoctadecanoyl-CoA), EC 4.2.1.134, 4.2.1.17
   (S)-3-Hydroxyoctadecanoyl-CoA <=> Trans-Octadec-2-enoyl-CoA + H2O  (cytoplasm)
   Genes: G_QPR95623__46__1 or G_QPR95622__46__1 or G_QPR95474__46__1 or G_QPR95200__46__1 or G_QPR95185__46__1 or G_QPR93907__46__1 or G_QPR93412__46__1 or G_QPR92978__46__1 or G_QPR92576__46__1 or G_QPR97733__46__1 or G_QPR97716__46__1 or G_QPR97281__46__1

3. 3-cis-2-trans-enoyl-CoA isomerase, EC 5.3.3.8
   Octadecenoyl-CoA (n-C18:1CoA) <=> Trans-Octadec-2-enoyl-CoA  (cytoplasm)
   Genes: G_QPR97733__46__1

4. Acyl-CoA dehydrogenase (dodecanoyl-CoA), EC 1.3.99.3, 1.3.99.-, 1.3.3.6, 1.3.8.8, 1.3.8.7
   Dodecanoyl-CoA (n-C12:0CoA) + Flavin adenine dinucleotide oxidized <=> Flavin adenine dinucleotide reduced + Trans-Dodec-2-enoyl-CoA  (cytoplasm)
   Genes: G_QPR95187__46__1 or G_QPR92976__46__1 or G_QPR97473__46__1

5. 3-hydroxyacyl-CoA dehydratase (3-hydroxydodecanoyl-CoA), EC 4.2.1.17, 4.2.1.74
   (S)-3-Hydroxydodecanoyl-CoA <=> H2O + Trans-Dodec-2-enoyl-CoA  (cytoplasm)
   Genes: G_QPR95623__46__1 or G_QPR95622__46__1 or G_QPR95474__46__1 or G_QPR95200__46__1 or G_QPR95185__46__1 or G_QPR93907__46__1 or G_QPR93412__46__1 or G_QPR92978__46__1 or G_QPR92576__46__1 or G_QPR97733__46__1 or G_QPR97716__46__1 or G_QPR97281__46__1

6. Acyl-CoA dehydrogenase (octanoyl-CoA), EC 1.3.99.3, 1.3.99.-, 1.3.3.6, 1.3.8.8, 1.3.8.7
   Octanoyl-CoA (n-C8:0CoA) + Flavin adenine dinucleotide oxidized <=> Flavin adenine dinucleotide reduced + Trans-Oct-2-enoyl-CoA  (cytoplasm)
   Genes: G_QPR95187__46__1 or G_QPR92976__46__1 or G_QPR97473__46__1

7. 3-hydroxyacyl-CoA dehydratase (3-hydroxyoctanoyl-CoA), EC 4.2.1.17, 4.2.1.74
   (S)-3-Hydroxyoctanoyl-CoA <=> H2O + Trans-Oct-2-enoyl-CoA  (cytoplasm)
   Genes: G_QPR95623__46__1 or G_QPR95622__46__1 or G_QPR95622__46__1 or G_QPR95474__46__1 or G_QPR95474__46__1 or G_QPR95474__46__1 or G_QPR93907__46__1 or G_QPR93907__46__1 or G_QPR92978__46__1 or G_QPR97733__46__1 or G_QPR97731__46__1 or G_QPR97716__46__1 or G_QPR97281__46__1

8. Acyl-CoA dehydrogenase (hexanoyl-CoA), EC 1.3.99.3
   Hexanoyl-CoA (n-C6:0CoA) + Flavin adenine dinucleotide oxidized <=> Flavin adenine dinucleotide reduced + Trans-Hex-2-enoyl-CoA  (cytoplasm)
   Genes: G_QPR97735__46__1

9. 3-hydroxyacyl-CoA dehydratase (3-hydroxyhexanoyl-CoA), EC 4.2.1.17, 4.2.1.74
   (S)-3-Hydroxyhexanoyl-CoA <=> Trans-Hex-2-enoyl-CoA + H2O  (cytoplasm)
   Genes: G_QPR95623__46__1 or G_QPR95622__46__1 or G_QPR95622__46__1 or G_QPR95474__46__1 or G_QPR95474__46__1 or G_QPR95474__46__1 or G_QPR93907__46__1 or G_QPR93907__46__1 or G_QPR92978__46__1 or G_QPR97733__46__1 or G_QPR97731__46__1 or G_QPR97716__46__1 or G_QPR97281__46__1

10. Acyl-CoA dehydrogenase (decanoyl-CoA), EC 1.3.99.3
   Decanoyl-CoA (n-C10:0CoA) + Flavin adenine dinucleotide oxidized <=> Flavin adenine dinucleotide reduced + Trans-Dec-2-enoyl-CoA  (cytoplasm)
   Genes: G_QPR97735__46__1

11. 3-hydroxyacyl-CoA dehydratase (3-hydroxydecanoyl-CoA), EC 4.2.1.17, 4.2.1.74
   (S)-3-Hydroxydecanoyl-CoA <=> Trans-Dec-2-enoyl-CoA + H2O  (cytoplasm)

12. Acyl-CoA dehydrogenase (tetradecanoyl-CoA), EC 1.3.99.3, 1.3.8.9, 1.3.99.-, 1.3.3.6, 1.3.8.8, 1.3.8.7
   Tetradecanoyl-CoA (n-C14:0CoA) + Flavin adenine dinucleotide oxidized <=> Flavin adenine dinucleotide reduced + Trans-Tetradec-2-enoyl-CoA  (cytoplasm)
   Genes: G_QPR95187__46__1 or G_QPR92976__46__1 or G_QPR97473__46__1

13. 3-hydroxyacyl-CoA dehydratase (3-hydroxytetradecanoyl-CoA), EC 4.2.1.17, 4.2.1.74
   (S)-3-Hydroxytetradecanoyl-CoA <=> H2O + Trans-Tetradec-2-enoyl-CoA  (cytoplasm)

14. 3-cis-2-trans-enoyl-CoA isomerase, EC 5.3.3.8
   Tetradecenoyl-CoA (n-C14:1CoA) <=> Trans-Tetradec-2-enoyl-CoA  (cytoplasm)
   Genes: G_QPR97733__46__1

15. 3-hydroxyacyl-CoA dehydrogenase (3-oxooctadecanoyl-CoA), peroxisomal, EC 1.1.1.35
   H+ + 3-Oxooctadecanoyl-CoA + Nicotinamide adenine dinucleotide - reduced <=> (S)-3-Hydroxyoctadecanoyl-CoA + Nicotinamide adenine dinucleotide  (cytoplasm)
   Genes: G_QPR95617__46__1 or G_QPR93920__46__1 or G_QPR97731__46__1 or G_QPR97432__46__1

16. Acetyl-CoA acyltransferase (hexadecanoyl-CoA), (r)
   3-Oxooctadecanoyl-CoA + Coenzyme A <=> Acetyl-CoA + Palmitoyl-CoA (n-C16:0CoA)  (cytoplasm)
   Genes: G_QPR97734__46__1 or G_QPR92399__46__1

17. Acetyl-CoA carboxylase, EC 6.4.1.2
   Acetyl-CoA + ATP + Bicarbonate => H+ + ADP + Phosphate + Malonyl CoA  (cytoplasm)
   Genes: (G_QPR94682__46__1 and G_QPR97685__46__1) or G_QPR95429__46__1 or G_QPR95823__46__1

18. Malonyl-CoA-ACP transacylase, EC 2.3.1.85, 2.3.1.86, 2.3.1.0, 2.3.1.39, 2.3.1.-
   Malonyl CoA + Acyl carrier protein <=> Malonyl-[acyl-carrier protein] + Coenzyme A  (cytoplasm)
   Genes: G_QPR94669__46__1

19. Beta-ketoacyl-ACP synthase, EC 2.3.1.180, 2.3.1.85, 2.3.1.86, 2.3.1.179, 2.3.1.-, 2.3.1.41
   H+ + Acetyl-ACP + Malonyl-[acyl-carrier protein] => Acetoacetyl-ACP + CO2 + Acyl carrier protein  (cytoplasm)
   Genes: G_QPR94667__46__1

20. Acetyl-CoA ACP transacylase, EC 2.3.1.180, 2.3.1.85, 2.3.1.86, 2.3.1.179, 2.3.1.-, 2.3.1.38, 2.3.1.41
   Acetyl-CoA + Acyl carrier protein <=> Acetyl-ACP + Coenzyme A  (cytoplasm)
   Genes: G_QPR94667__46__1 or G_QPR94670__46__1 or G_QPR94040__46__1

21. Malonyl-ACP decarboxylase, EC 4.1.1.87
   H+ + Malonyl-[acyl-carrier protein] => Acetyl-ACP + CO2  (cytoplasm)
   Genes: G_QPR94667__46__1

22. Beta-ketoacyl-ACP synthase (2), EC 2.3.1.180
   H+ + Acetyl-CoA + Malonyl-[acyl-carrier protein] => Acetoacetyl-ACP + Coenzyme A + CO2  (cytoplasm)
   Genes: G_QPR94670__46__1

23. Acetyl-CoA C-acyltransferase (tetradecanoyl-CoA) (r), EC 2.3.1.9, 2.3.1.16, 2.3.1.155
   Acetyl-CoA + Tetradecanoyl-CoA (n-C14:0CoA) <=> 3-Oxohexadecanoyl-CoA + Coenzyme A  (cytoplasm)
   Genes: G_QPR95915__46__1 or G_QPR93880__46__1 or G_QPR92977__46__1 or G_QPR92582__46__1 or G_QPR92237__46__1 or G_QPR92231__46__1 or G_QPR97734__46__1 or G_QPR97730__46__1 or G_QPR97474__46__1 or G_QPR92399__46__1

24. 3-hydroxyacyl-CoA dehydrogenase (3-oxohexadecanoyl-CoA), EC 1.1.1.35, 1.1.1.211
   3-Oxohexadecanoyl-CoA + H+ + Nicotinamide adenine dinucleotide - reduced <=> Nicotinamide adenine dinucleotide + (S)-3-Hydroxyhexadecanoyl-CoA  (cytoplasm)
   Genes: G_QPR95617__46__1 or G_QPR93920__46__1 or G_QPR92978__46__1 or G_QPR92978__46__1 or G_QPR97731__46__1 or G_QPR97432__46__1

25. 3-hydroxyacyl-CoA dehydratase (3-hydroxyhexadecanoyl-CoA), EC 4.2.1.17, 4.2.1.74
   (S)-3-Hydroxyhexadecanoyl-CoA <=> H2O + Trans-Hexadec-2-enoyl-CoA  (cytoplasm)
   Genes: G_QPR97733__46__1

26. Acyl-CoA dehydrogenase (hexadecanoyl-CoA), EC 1.3.99.3, 1.3.8.9, 1.3.99.-, 1.3.3.6, 1.3.8.8, 1.3.8.7
   Palmitoyl-CoA (n-C16:0CoA) + Flavin adenine dinucleotide oxidized <=> Flavin adenine dinucleotide reduced + Trans-Hexadec-2-enoyl-CoA  (cytoplasm)
   Genes: G_QPR95187__46__1 or G_QPR92976__46__1 or G_QPR97473__46__1

27. 3-cis-2-trans-enoyl-CoA isomerase, EC 5.3.3.8
   Hexadecenoyl-CoA (n-C16:1CoA) <=> Trans-Hexadec-2-enoyl-CoA  (cytoplasm)
   Genes: G_QPR97733__46__1

28. Acetyl-CoA C-acyltransferase (butanoyl-CoA) (r), EC 2.3.1.9, 2.3.1.16
   Acetyl-CoA + Butanoyl-CoA <=> 3-Oxohexanoyl-CoA + Coenzyme A  (cytoplasm)
   Genes: G_QPR95915__46__1 or G_QPR93880__46__1 or G_QPR92977__46__1 or G_QPR92582__46__1 or G_QPR92237__46__1 or G_QPR92231__46__1 or G_QPR97734__46__1 or G_QPR97730__46__1 or G_QPR97474__46__1 or G_QPR92399__46__1

29. 3-hydroxyacyl-CoA dehydrogenase (3-oxohexanoyl-CoA), EC 1.1.1.35, 1.1.1.211
   H+ + 3-Oxohexanoyl-CoA + Nicotinamide adenine dinucleotide - reduced <=> Nicotinamide adenine dinucleotide + (S)-3-Hydroxyhexanoyl-CoA  (cytoplasm)
   Genes: G_QPR95617__46__1 or G_QPR93920__46__1 or G_QPR97731__46__1 or G_QPR97432__46__1

30. Acetyl-CoA C-acyltransferase (hexanoyl-CoA) (r), EC 2.3.1.9
   Acetyl-CoA + Hexanoyl-CoA (n-C6:0CoA) <=> 3-Oxooctanoyl-CoA + Coenzyme A  (cytoplasm)
   Genes: G_QPR92399__46__1

31. 3-hydroxyacyl-CoA dehydrogenase (3-oxooctanoyl-CoA), EC 1.1.1.35, 1.1.1.211
   H+ + 3-Oxooctanoyl-CoA + Nicotinamide adenine dinucleotide - reduced <=> Nicotinamide adenine dinucleotide + (S)-3-Hydroxyoctanoyl-CoA  (cytoplasm)
   Genes: G_QPR95617__46__1 or G_QPR93920__46__1 or G_QPR92978__46__1 or G_QPR97733__46__1 or G_QPR97731__46__1 or G_QPR97432__46__1

32. Acetyl-CoA C-acyltransferase (octanoyl-CoA) (r), EC 2.3.1.9, 2.3.1.16
   Acetyl-CoA + Octanoyl-CoA (n-C8:0CoA) <=> 3-Oxodecanoyl-CoA + Coenzyme A  (cytoplasm)
   Genes: G_QPR95915__46__1 or G_QPR93880__46__1 or G_QPR92977__46__1 or G_QPR92582__46__1 or G_QPR92237__46__1 or G_QPR92231__46__1 or G_QPR97734__46__1 or G_QPR97730__46__1 or G_QPR97474__46__1 or G_QPR92399__46__1

33. 3-hydroxyacyl-CoA dehydrogenase (3-oxodecanoyl-CoA), EC 1.1.1.35, 1.1.1.211
   H+ + 3-Oxodecanoyl-CoA + Nicotinamide adenine dinucleotide - reduced <=> Nicotinamide adenine dinucleotide + (S)-3-Hydroxydecanoyl-CoA  (cytoplasm)
   Genes: G_QPR95617__46__1 or G_QPR93920__46__1 or G_QPR92978__46__1 or G_QPR92978__46__1 or G_QPR97731__46__1 or G_QPR97432__46__1

34. Acetyl-CoA C-acyltransferase (decanoyl-CoA) (r), EC 2.3.1.9
   Acetyl-CoA + Decanoyl-CoA (n-C10:0CoA) <=> 3-Oxododecanoyl-CoA + Coenzyme A  (cytoplasm)
   Genes: G_QPR92399__46__1

35. 3-hydroxyacyl-CoA dehydrogenase (3-oxododecanoyl-CoA), EC 1.1.1.35, 1.1.1.211
   H+ + 3-Oxododecanoyl-CoA + Nicotinamide adenine dinucleotide - reduced <=> Nicotinamide adenine dinucleotide + (S)-3-Hydroxydodecanoyl-CoA  (cytoplasm)
   Genes: G_QPR95617__46__1 or G_QPR93920__46__1 or G_QPR92978__46__1 or G_QPR92978__46__1 or G_QPR97731__46__1 or G_QPR97432__46__1

36. Acetyl-CoA C-acyltransferase (dodecanoyl-CoA) (r), EC 2.3.1.9, 2.3.1.16
   Acetyl-CoA + Dodecanoyl-CoA (n-C12:0CoA) <=> 3-Oxotetradecanoyl-CoA + Coenzyme A  (cytoplasm)
   Genes: G_QPR95915__46__1 or G_QPR93880__46__1 or G_QPR92977__46__1 or G_QPR92582__46__1 or G_QPR92237__46__1 or G_QPR92231__46__1 or G_QPR97734__46__1 or G_QPR97730__46__1 or G_QPR97474__46__1 or G_QPR92399__46__1

37. 3-hydroxyacyl-CoA dehydrogenase (3-oxotetradecanoyl-CoA), EC 1.1.1.35, 1.1.1.211
   H+ + 3-Oxotetradecanoyl-CoA + Nicotinamide adenine dinucleotide - reduced <=> Nicotinamide adenine dinucleotide + (S)-3-Hydroxytetradecanoyl-CoA  (cytoplasm)
   Genes: G_QPR95617__46__1 or G_QPR93920__46__1 or G_QPR92978__46__1 or G_QPR92978__46__1 or G_QPR97731__46__1 or G_QPR97432__46__1

38. Acetyl-CoA C-acetyltransferase, EC 2.3.1.9
   2 Acetyl-CoA <=> Acetoacetyl-CoA + Coenzyme A  (cytoplasm)
   Genes: G_QPR92399__46__1

39. 3-hydroxyacyl-CoA dehydrogenase (acetoacetyl-CoA), EC 1.1.1.35
   H+ + Acetoacetyl-CoA + Nicotinamide adenine dinucleotide - reduced <=> (S)-3-Hydroxybutanoyl-CoA + Nicotinamide adenine dinucleotide  (cytoplasm)
   Genes: G_QPR95617__46__1 or G_QPR93920__46__1 or G_QPR97731__46__1 or G_QPR97432__46__1 or G_QPR92978__46__1 or G_QPR92387__46__1 or G_QPR97733__46__1

40. 3-hydroxyacyl-CoA dehydratase (3-hydroxybutanoyl-CoA), EC 4.2.1.150, 4.2.1.17, 4.2.1.55
   (S)-3-Hydroxybutanoyl-CoA <=> H2O + Crotonoyl-CoA  (cytoplasm)
   Genes: G_QPR95623__46__1 or G_QPR95622__46__1 or G_QPR95622__46__1 or G_QPR95474__46__1 or G_QPR95474__46__1 or G_QPR95474__46__1 or G_QPR93907__46__1 or G_QPR93907__46__1 or G_QPR92978__46__1 or G_QPR97733__46__1 or G_QPR97731__46__1 or G_QPR97716__46__1 or G_QPR97281__46__1

41. Acyl-CoA dehydrogenase (butanoyl-CoA)
   Flavin adenine dinucleotide reduced + Crotonoyl-CoA => Butanoyl-CoA + Flavin adenine dinucleotide oxidized  (cytoplasm)
   Genes: G_QPR93620__46__1

42. Acyl-CoA dehydrogenase (butanoyl-CoA), EC 1.3.99.3, 1.3.8.1, 1.3.99.-, 1.3.3.6, 1.3.8.7
   Butanoyl-CoA + Flavin adenine dinucleotide oxidized => Flavin adenine dinucleotide reduced + Crotonoyl-CoA  (cytoplasm)
   Genes: G_QPR93620__46__1 or G_QPR97472__46__1

43. Acetyl-CoA:oxalate CoA-transferase
   Acetyl-CoA + Oxalate <=> Acetate + Oxalyl-CoA  (cytoplasm)
   Genes: G_QPR95618__46__1

Genes: G_QPR94682__46__1, G_QPR97685__46__1, G_QPR95429__46__1, G_QPR95823__46__1, G_QPR94667__46__1, G_QPR95617__46__1, G_QPR93920__46__1, G_QPR92978__46__1, G_QPR97731__46__1, G_QPR97432__46__1, G_QPR95623__46__1, G_QPR95622__46__1, G_QPR95474__46__1, G_QPR93907__46__1, G_QPR97733__46__1, G_QPR97716__46__1, G_QPR97281__46__1, G_QPR94669__46__1, G_QPR94670__46__1, G_QPR94040__46__1, G_QPR95915__46__1, G_QPR93880__46__1, G_QPR92977__46__1, G_QPR92582__46__1, G_QPR92237__46__1, G_QPR92231__46__1, G_QPR97734__46__1, G_QPR97730__46__1, G_QPR97474__46__1, G_QPR92399__46__1, G_QPR95200__46__1, G_QPR95185__46__1, G_QPR93412__46__1, G_QPR92576__46__1, G_QPR92387__46__1, G_QPR95187__46__1, G_QPR92976__46__1, G_QPR97473__46__1, G_QPR97735__46__1, G_QPR93620__46__1, G_QPR97472__46__1, G_QPR95618__46__1

Subsystem: Membrane Lipid Metabolism